modelPP_hLF (edkerk/pcSecYeastSpecies): Reactions with no subsystem (part 105 of 115)
Organism: Komagataella phaffii GS115
18092 reactions and 849 genes.

17171. r_PAS_chr2-2_0475_peptide_translation
   2482 H2O + 1241 ATP + 1241 GTP + 24 L-Tyrosyl-tRNA(Tyr) + 28 L-Alanyl-tRNA(Ala) + 41 L-Arginyl-tRNA(Arg) + 32 L-Asparaginyl-tRNA(Asn) + 3 L-Cysteinyl-tRNA(Cys) + 24 L-Glutaminyl-tRNA(Gln) + 26 Glycyl-tRNA(Gly) + 15 L-Histidyl-tRNA(His) + 43 L-Isoleucyl-tRNA(Ile) + 72 L-Leucyl-tRNA(Leu) + 25 L-Lysine-tRNA (Lys) + 13 L-Methionyl-tRNA (Met) + 22 L-Phenylalanyl-tRNA(Phe) + 31 L-Prolyl-tRNA(Pro) + 49 L-Seryl-tRNA(Ser) + 38 L-Threonyl-tRNA(Thr) + 3 L-Tryptophanyl-tRNA(Trp) + 47 L-Valyl-tRNA(Val) + 36 L-Aspartyl-tRNA(Asp) + 48 L-Glutamyl-tRNA(Glu) -> 2482 H+ + 2482 Phosphate + 1241 ADP + 1241 GDP + 24 tRNA(Tyr) + 28 tRNA(Ala) + 41 tRNA(Arg) + 32 tRNA(Asn) + 3 tRNA(Cys) + 24 tRNA(Gln) + 26 tRNA(Gly) + 15 tRNA(His) + 43 tRNA(Ile) + 72 tRNA(Leu) + 25 tRNA(Lys) + 13 tRNA(Met) + 22 tRNA(Phe) + 31 tRNA(Pro) + 49 tRNA(Ser) + 38 tRNA(Thr) + 3 tRNA(Trp) + 47 tRNA(Val) + 36 tRNA(Asp) + 48 tRNA (Glu) + PAS_chr2-2_0475_peptide  (cytoplasm)

17172. r_PAS_chr3_0122_peptide_translation
   654 H2O + 327 ATP + 327 GTP + 5 L-Tyrosyl-tRNA(Tyr) + 11 L-Alanyl-tRNA(Ala) + 3 L-Arginyl-tRNA(Arg) + 8 L-Asparaginyl-tRNA(Asn) + 3 L-Cysteinyl-tRNA(Cys) + 12 L-Glutaminyl-tRNA(Gln) + 8 Glycyl-tRNA(Gly) + 2 L-Histidyl-tRNA(His) + 13 L-Isoleucyl-tRNA(Ile) + 20 L-Leucyl-tRNA(Leu) + 8 L-Lysine-tRNA (Lys) + 3 L-Methionyl-tRNA (Met) + 10 L-Phenylalanyl-tRNA(Phe) + 4 L-Prolyl-tRNA(Pro) + 7 L-Seryl-tRNA(Ser) + 9 L-Threonyl-tRNA(Thr) + 2 L-Tryptophanyl-tRNA(Trp) + 15 L-Valyl-tRNA(Val) + 10 L-Aspartyl-tRNA(Asp) + 10 L-Glutamyl-tRNA(Glu) -> 654 H+ + 654 Phosphate + 327 ADP + 327 GDP + 5 tRNA(Tyr) + 11 tRNA(Ala) + 3 tRNA(Arg) + 8 tRNA(Asn) + 3 tRNA(Cys) + 12 tRNA(Gln) + 8 tRNA(Gly) + 2 tRNA(His) + 13 tRNA(Ile) + 20 tRNA(Leu) + 8 tRNA(Lys) + 3 tRNA(Met) + 10 tRNA(Phe) + 4 tRNA(Pro) + 7 tRNA(Ser) + 9 tRNA(Thr) + 2 tRNA(Trp) + 15 tRNA(Val) + 10 tRNA(Asp) + 10 tRNA (Glu) + PAS_chr3_0122_peptide  (cytoplasm)

17173. r_PAS_chr3_0143_peptide_translation
   822 H2O + 411 ATP + 411 GTP + 5 L-Tyrosyl-tRNA(Tyr) + 12 L-Alanyl-tRNA(Ala) + 11 L-Arginyl-tRNA(Arg) + 12 L-Asparaginyl-tRNA(Asn) + 4 L-Cysteinyl-tRNA(Cys) + 12 L-Glutaminyl-tRNA(Gln) + 15 Glycyl-tRNA(Gly) + 2 L-Histidyl-tRNA(His) + 11 L-Isoleucyl-tRNA(Ile) + 17 L-Leucyl-tRNA(Leu) + 13 L-Lysine-tRNA (Lys) + 5 L-Methionyl-tRNA (Met) + 10 L-Phenylalanyl-tRNA(Phe) + 3 L-Prolyl-tRNA(Pro) + 17 L-Seryl-tRNA(Ser) + 14 L-Threonyl-tRNA(Thr) + 2 L-Tryptophanyl-tRNA(Trp) + 13 L-Valyl-tRNA(Val) + 14 L-Aspartyl-tRNA(Asp) + 13 L-Glutamyl-tRNA(Glu) -> 822 H+ + 822 Phosphate + 411 ADP + 411 GDP + 5 tRNA(Tyr) + 12 tRNA(Ala) + 11 tRNA(Arg) + 12 tRNA(Asn) + 4 tRNA(Cys) + 12 tRNA(Gln) + 15 tRNA(Gly) + 2 tRNA(His) + 11 tRNA(Ile) + 17 tRNA(Leu) + 13 tRNA(Lys) + 5 tRNA(Met) + 10 tRNA(Phe) + 3 tRNA(Pro) + 17 tRNA(Ser) + 14 tRNA(Thr) + 2 tRNA(Trp) + 13 tRNA(Val) + 14 tRNA(Asp) + 13 tRNA (Glu) + PAS_chr3_0143_peptide  (cytoplasm)

17174. r_PAS_chr3_0197_peptide_translation
   1258 H2O + 629 ATP + 629 GTP + 6 L-Tyrosyl-tRNA(Tyr) + 22 L-Alanyl-tRNA(Ala) + 12 L-Arginyl-tRNA(Arg) + 18 L-Asparaginyl-tRNA(Asn) + 12 L-Glutaminyl-tRNA(Gln) + 24 Glycyl-tRNA(Gly) + 3 L-Histidyl-tRNA(His) + 18 L-Isoleucyl-tRNA(Ile) + 41 L-Leucyl-tRNA(Leu) + 21 L-Lysine-tRNA (Lys) + 6 L-Methionyl-tRNA (Met) + 20 L-Phenylalanyl-tRNA(Phe) + 13 L-Prolyl-tRNA(Pro) + 27 L-Seryl-tRNA(Ser) + 19 L-Threonyl-tRNA(Thr) + 14 L-Valyl-tRNA(Val) + 15 L-Aspartyl-tRNA(Asp) + 23 L-Glutamyl-tRNA(Glu) -> 1258 H+ + 1258 Phosphate + 629 ADP + 629 GDP + 6 tRNA(Tyr) + 22 tRNA(Ala) + 12 tRNA(Arg) + 18 tRNA(Asn) + 12 tRNA(Gln) + 24 tRNA(Gly) + 3 tRNA(His) + 18 tRNA(Ile) + 41 tRNA(Leu) + 21 tRNA(Lys) + 6 tRNA(Met) + 20 tRNA(Phe) + 13 tRNA(Pro) + 27 tRNA(Ser) + 19 tRNA(Thr) + 14 tRNA(Val) + 15 tRNA(Asp) + 23 tRNA (Glu) + PAS_chr3_0197_peptide  (cytoplasm)

17175. r_PAS_chr3_0280_peptide_translation
   1342 H2O + 671 ATP + 671 GTP + 18 L-Tyrosyl-tRNA(Tyr) + 18 L-Alanyl-tRNA(Ala) + 12 L-Arginyl-tRNA(Arg) + 27 L-Asparaginyl-tRNA(Asn) + L-Cysteinyl-tRNA(Cys) + 14 L-Glutaminyl-tRNA(Gln) + 16 Glycyl-tRNA(Gly) + 6 L-Histidyl-tRNA(His) + 25 L-Isoleucyl-tRNA(Ile) + 44 L-Leucyl-tRNA(Leu) + 23 L-Lysine-tRNA (Lys) + 4 L-Methionyl-tRNA (Met) + 14 L-Phenylalanyl-tRNA(Phe) + 8 L-Prolyl-tRNA(Pro) + 31 L-Seryl-tRNA(Ser) + 16 L-Threonyl-tRNA(Thr) + 13 L-Valyl-tRNA(Val) + 25 L-Aspartyl-tRNA(Asp) + 20 L-Glutamyl-tRNA(Glu) -> 1342 H+ + 1342 Phosphate + 671 ADP + 671 GDP + 18 tRNA(Tyr) + 18 tRNA(Ala) + 12 tRNA(Arg) + 27 tRNA(Asn) + tRNA(Cys) + 14 tRNA(Gln) + 16 tRNA(Gly) + 6 tRNA(His) + 25 tRNA(Ile) + 44 tRNA(Leu) + 23 tRNA(Lys) + 4 tRNA(Met) + 14 tRNA(Phe) + 8 tRNA(Pro) + 31 tRNA(Ser) + 16 tRNA(Thr) + 13 tRNA(Val) + 25 tRNA(Asp) + 20 tRNA (Glu) + PAS_chr3_0280_peptide  (cytoplasm)

17176. r_PAS_chr3_0338_peptide_translation
   826 H2O + 413 ATP + 413 GTP + 8 L-Tyrosyl-tRNA(Tyr) + 12 L-Alanyl-tRNA(Ala) + 6 L-Arginyl-tRNA(Arg) + 15 L-Asparaginyl-tRNA(Asn) + 6 L-Cysteinyl-tRNA(Cys) + 13 L-Glutaminyl-tRNA(Gln) + 7 Glycyl-tRNA(Gly) + 5 L-Histidyl-tRNA(His) + 12 L-Isoleucyl-tRNA(Ile) + 22 L-Leucyl-tRNA(Leu) + 12 L-Lysine-tRNA (Lys) + 4 L-Methionyl-tRNA (Met) + 10 L-Phenylalanyl-tRNA(Phe) + 14 L-Prolyl-tRNA(Pro) + 14 L-Seryl-tRNA(Ser) + 12 L-Threonyl-tRNA(Thr) + 2 L-Tryptophanyl-tRNA(Trp) + 7 L-Valyl-tRNA(Val) + 10 L-Aspartyl-tRNA(Asp) + 15 L-Glutamyl-tRNA(Glu) -> 826 H+ + 826 Phosphate + 413 ADP + 413 GDP + 8 tRNA(Tyr) + 12 tRNA(Ala) + 6 tRNA(Arg) + 15 tRNA(Asn) + 6 tRNA(Cys) + 13 tRNA(Gln) + 7 tRNA(Gly) + 5 tRNA(His) + 12 tRNA(Ile) + 22 tRNA(Leu) + 12 tRNA(Lys) + 4 tRNA(Met) + 10 tRNA(Phe) + 14 tRNA(Pro) + 14 tRNA(Ser) + 12 tRNA(Thr) + 2 tRNA(Trp) + 7 tRNA(Val) + 10 tRNA(Asp) + 15 tRNA (Glu) + PAS_chr3_0338_peptide  (cytoplasm)

17177. r_PAS_chr3_0343_peptide_translation
   1478 H2O + 739 ATP + 739 GTP + 18 L-Tyrosyl-tRNA(Tyr) + 10 L-Alanyl-tRNA(Ala) + 14 L-Arginyl-tRNA(Arg) + 31 L-Asparaginyl-tRNA(Asn) + 4 L-Cysteinyl-tRNA(Cys) + 17 L-Glutaminyl-tRNA(Gln) + 12 Glycyl-tRNA(Gly) + 6 L-Histidyl-tRNA(His) + 37 L-Isoleucyl-tRNA(Ile) + 42 L-Leucyl-tRNA(Leu) + 22 L-Lysine-tRNA (Lys) + 5 L-Methionyl-tRNA (Met) + 20 L-Phenylalanyl-tRNA(Phe) + 18 L-Prolyl-tRNA(Pro) + 24 L-Seryl-tRNA(Ser) + 23 L-Threonyl-tRNA(Thr) + 2 L-Tryptophanyl-tRNA(Trp) + 20 L-Valyl-tRNA(Val) + 24 L-Aspartyl-tRNA(Asp) + 20 L-Glutamyl-tRNA(Glu) -> 1478 H+ + 1478 Phosphate + 739 ADP + 739 GDP + 18 tRNA(Tyr) + 10 tRNA(Ala) + 14 tRNA(Arg) + 31 tRNA(Asn) + 4 tRNA(Cys) + 17 tRNA(Gln) + 12 tRNA(Gly) + 6 tRNA(His) + 37 tRNA(Ile) + 42 tRNA(Leu) + 22 tRNA(Lys) + 5 tRNA(Met) + 20 tRNA(Phe) + 18 tRNA(Pro) + 24 tRNA(Ser) + 23 tRNA(Thr) + 2 tRNA(Trp) + 20 tRNA(Val) + 24 tRNA(Asp) + 20 tRNA (Glu) + PAS_chr3_0343_peptide  (cytoplasm)

17178. r_PAS_chr3_0370_peptide_translation
   2642 H2O + 1321 ATP + 1321 GTP + 31 L-Tyrosyl-tRNA(Tyr) + 31 L-Alanyl-tRNA(Ala) + 29 L-Arginyl-tRNA(Arg) + 34 L-Asparaginyl-tRNA(Asn) + 6 L-Cysteinyl-tRNA(Cys) + 32 L-Glutaminyl-tRNA(Gln) + 33 Glycyl-tRNA(Gly) + 17 L-Histidyl-tRNA(His) + 45 L-Isoleucyl-tRNA(Ile) + 72 L-Leucyl-tRNA(Leu) + 45 L-Lysine-tRNA (Lys) + 9 L-Methionyl-tRNA (Met) + 44 L-Phenylalanyl-tRNA(Phe) + 39 L-Prolyl-tRNA(Pro) + 50 L-Seryl-tRNA(Ser) + 25 L-Threonyl-tRNA(Thr) + 6 L-Tryptophanyl-tRNA(Trp) + 30 L-Valyl-tRNA(Val) + 42 L-Aspartyl-tRNA(Asp) + 40 L-Glutamyl-tRNA(Glu) -> 2642 H+ + 2642 Phosphate + 1321 ADP + 1321 GDP + 31 tRNA(Tyr) + 31 tRNA(Ala) + 29 tRNA(Arg) + 34 tRNA(Asn) + 6 tRNA(Cys) + 32 tRNA(Gln) + 33 tRNA(Gly) + 17 tRNA(His) + 45 tRNA(Ile) + 72 tRNA(Leu) + 45 tRNA(Lys) + 9 tRNA(Met) + 44 tRNA(Phe) + 39 tRNA(Pro) + 50 tRNA(Ser) + 25 tRNA(Thr) + 6 tRNA(Trp) + 30 tRNA(Val) + 42 tRNA(Asp) + 40 tRNA (Glu) + PAS_chr3_0370_peptide  (cytoplasm)

17179. r_PAS_chr3_0475_peptide_translation
   1974 H2O + 987 ATP + 987 GTP + 18 L-Tyrosyl-tRNA(Tyr) + 11 L-Alanyl-tRNA(Ala) + 19 L-Arginyl-tRNA(Arg) + 29 L-Asparaginyl-tRNA(Asn) + L-Cysteinyl-tRNA(Cys) + 16 L-Glutaminyl-tRNA(Gln) + 15 Glycyl-tRNA(Gly) + 8 L-Histidyl-tRNA(His) + 48 L-Isoleucyl-tRNA(Ile) + 67 L-Leucyl-tRNA(Leu) + 24 L-Lysine-tRNA (Lys) + 11 L-Methionyl-tRNA (Met) + 23 L-Phenylalanyl-tRNA(Phe) + 26 L-Prolyl-tRNA(Pro) + 46 L-Seryl-tRNA(Ser) + 24 L-Threonyl-tRNA(Thr) + 3 L-Tryptophanyl-tRNA(Trp) + 31 L-Valyl-tRNA(Val) + 32 L-Aspartyl-tRNA(Asp) + 41 L-Glutamyl-tRNA(Glu) -> 1974 H+ + 1974 Phosphate + 987 ADP + 987 GDP + 18 tRNA(Tyr) + 11 tRNA(Ala) + 19 tRNA(Arg) + 29 tRNA(Asn) + tRNA(Cys) + 16 tRNA(Gln) + 15 tRNA(Gly) + 8 tRNA(His) + 48 tRNA(Ile) + 67 tRNA(Leu) + 24 tRNA(Lys) + 11 tRNA(Met) + 23 tRNA(Phe) + 26 tRNA(Pro) + 46 tRNA(Ser) + 24 tRNA(Thr) + 3 tRNA(Trp) + 31 tRNA(Val) + 32 tRNA(Asp) + 41 tRNA (Glu) + PAS_chr3_0475_peptide  (cytoplasm)

17180. r_PAS_chr3_0483_peptide_translation
   1882 H2O + 941 ATP + 941 GTP + 31 L-Tyrosyl-tRNA(Tyr) + 15 L-Alanyl-tRNA(Ala) + 21 L-Arginyl-tRNA(Arg) + 31 L-Asparaginyl-tRNA(Asn) + 4 L-Cysteinyl-tRNA(Cys) + 20 L-Glutaminyl-tRNA(Gln) + 33 Glycyl-tRNA(Gly) + 14 L-Histidyl-tRNA(His) + 30 L-Isoleucyl-tRNA(Ile) + 43 L-Leucyl-tRNA(Leu) + 21 L-Lysine-tRNA (Lys) + 12 L-Methionyl-tRNA (Met) + 25 L-Phenylalanyl-tRNA(Phe) + 18 L-Prolyl-tRNA(Pro) + 26 L-Seryl-tRNA(Ser) + 28 L-Threonyl-tRNA(Thr) + 15 L-Tryptophanyl-tRNA(Trp) + 23 L-Valyl-tRNA(Val) + 32 L-Aspartyl-tRNA(Asp) + 28 L-Glutamyl-tRNA(Glu) -> 1882 H+ + 1882 Phosphate + 941 ADP + 941 GDP + 31 tRNA(Tyr) + 15 tRNA(Ala) + 21 tRNA(Arg) + 31 tRNA(Asn) + 4 tRNA(Cys) + 20 tRNA(Gln) + 33 tRNA(Gly) + 14 tRNA(His) + 30 tRNA(Ile) + 43 tRNA(Leu) + 21 tRNA(Lys) + 12 tRNA(Met) + 25 tRNA(Phe) + 18 tRNA(Pro) + 26 tRNA(Ser) + 28 tRNA(Thr) + 15 tRNA(Trp) + 23 tRNA(Val) + 32 tRNA(Asp) + 28 tRNA (Glu) + PAS_chr3_0483_peptide  (cytoplasm)

17181. r_PAS_chr3_0509_peptide_translation
   610 H2O + 305 ATP + 305 GTP + 5 L-Alanyl-tRNA(Ala) + 3 L-Arginyl-tRNA(Arg) + 11 L-Asparaginyl-tRNA(Asn) + 6 L-Glutaminyl-tRNA(Gln) + 11 Glycyl-tRNA(Gly) + 4 L-Histidyl-tRNA(His) + 10 L-Isoleucyl-tRNA(Ile) + 9 L-Leucyl-tRNA(Leu) + 22 L-Lysine-tRNA (Lys) + 3 L-Methionyl-tRNA (Met) + 10 L-Phenylalanyl-tRNA(Phe) + 9 L-Prolyl-tRNA(Pro) + 14 L-Seryl-tRNA(Ser) + 13 L-Threonyl-tRNA(Thr) + 9 L-Valyl-tRNA(Val) + 7 L-Aspartyl-tRNA(Asp) + 6 L-Glutamyl-tRNA(Glu) -> 610 H+ + 610 Phosphate + 305 ADP + 305 GDP + 5 tRNA(Ala) + 3 tRNA(Arg) + 11 tRNA(Asn) + 6 tRNA(Gln) + 11 tRNA(Gly) + 4 tRNA(His) + 10 tRNA(Ile) + 9 tRNA(Leu) + 22 tRNA(Lys) + 3 tRNA(Met) + 10 tRNA(Phe) + 9 tRNA(Pro) + 14 tRNA(Ser) + 13 tRNA(Thr) + 9 tRNA(Val) + 7 tRNA(Asp) + 6 tRNA (Glu) + PAS_chr3_0509_peptide  (cytoplasm)

17182. r_PAS_chr3_0515_peptide_translation
   1854 H2O + 927 ATP + 927 GTP + 21 L-Tyrosyl-tRNA(Tyr) + 30 L-Alanyl-tRNA(Ala) + 26 L-Arginyl-tRNA(Arg) + 21 L-Asparaginyl-tRNA(Asn) + 17 L-Glutaminyl-tRNA(Gln) + 26 Glycyl-tRNA(Gly) + 18 L-Histidyl-tRNA(His) + 18 L-Isoleucyl-tRNA(Ile) + 36 L-Leucyl-tRNA(Leu) + 28 L-Lysine-tRNA (Lys) + 18 L-Methionyl-tRNA (Met) + 23 L-Phenylalanyl-tRNA(Phe) + 25 L-Prolyl-tRNA(Pro) + 27 L-Seryl-tRNA(Ser) + 15 L-Threonyl-tRNA(Thr) + 13 L-Tryptophanyl-tRNA(Trp) + 33 L-Valyl-tRNA(Val) + 38 L-Aspartyl-tRNA(Asp) + 30 L-Glutamyl-tRNA(Glu) -> 1854 H+ + 1854 Phosphate + 927 ADP + 927 GDP + 21 tRNA(Tyr) + 30 tRNA(Ala) + 26 tRNA(Arg) + 21 tRNA(Asn) + 17 tRNA(Gln) + 26 tRNA(Gly) + 18 tRNA(His) + 18 tRNA(Ile) + 36 tRNA(Leu) + 28 tRNA(Lys) + 18 tRNA(Met) + 23 tRNA(Phe) + 25 tRNA(Pro) + 27 tRNA(Ser) + 15 tRNA(Thr) + 13 tRNA(Trp) + 33 tRNA(Val) + 38 tRNA(Asp) + 30 tRNA (Glu) + PAS_chr3_0515_peptide  (cytoplasm)

17183. r_PAS_chr3_0534_peptide_translation
   1086 H2O + 543 ATP + 543 GTP + 9 L-Tyrosyl-tRNA(Tyr) + 13 L-Alanyl-tRNA(Ala) + 16 L-Arginyl-tRNA(Arg) + 7 L-Asparaginyl-tRNA(Asn) + 4 L-Cysteinyl-tRNA(Cys) + 20 L-Glutaminyl-tRNA(Gln) + 13 Glycyl-tRNA(Gly) + 4 L-Histidyl-tRNA(His) + 17 L-Isoleucyl-tRNA(Ile) + 21 L-Leucyl-tRNA(Leu) + 23 L-Lysine-tRNA (Lys) + 8 L-Methionyl-tRNA (Met) + 7 L-Phenylalanyl-tRNA(Phe) + 29 L-Prolyl-tRNA(Pro) + 10 L-Seryl-tRNA(Ser) + 11 L-Threonyl-tRNA(Thr) + 17 L-Valyl-tRNA(Val) + 14 L-Aspartyl-tRNA(Asp) + 28 L-Glutamyl-tRNA(Glu) -> 1086 H+ + 1086 Phosphate + 543 ADP + 543 GDP + 9 tRNA(Tyr) + 13 tRNA(Ala) + 16 tRNA(Arg) + 7 tRNA(Asn) + 4 tRNA(Cys) + 20 tRNA(Gln) + 13 tRNA(Gly) + 4 tRNA(His) + 17 tRNA(Ile) + 21 tRNA(Leu) + 23 tRNA(Lys) + 8 tRNA(Met) + 7 tRNA(Phe) + 29 tRNA(Pro) + 10 tRNA(Ser) + 11 tRNA(Thr) + 17 tRNA(Val) + 14 tRNA(Asp) + 28 tRNA (Glu) + PAS_chr3_0534_peptide  (cytoplasm)

17184. r_PAS_chr3_0538_peptide_translation
   4450 H2O + 2225 ATP + 2225 GTP + 37 L-Tyrosyl-tRNA(Tyr) + 69 L-Alanyl-tRNA(Ala) + 56 L-Arginyl-tRNA(Arg) + 50 L-Asparaginyl-tRNA(Asn) + 21 L-Cysteinyl-tRNA(Cys) + 36 L-Glutaminyl-tRNA(Gln) + 47 Glycyl-tRNA(Gly) + 27 L-Histidyl-tRNA(His) + 93 L-Isoleucyl-tRNA(Ile) + 144 L-Leucyl-tRNA(Leu) + 38 L-Lysine-tRNA (Lys) + 18 L-Methionyl-tRNA (Met) + 77 L-Phenylalanyl-tRNA(Phe) + 70 L-Prolyl-tRNA(Pro) + 70 L-Seryl-tRNA(Ser) + 56 L-Threonyl-tRNA(Thr) + 11 L-Tryptophanyl-tRNA(Trp) + 73 L-Valyl-tRNA(Val) + 53 L-Aspartyl-tRNA(Asp) + 66 L-Glutamyl-tRNA(Glu) -> 4450 H+ + 4450 Phosphate + 2225 ADP + 2225 GDP + 37 tRNA(Tyr) + 69 tRNA(Ala) + 56 tRNA(Arg) + 50 tRNA(Asn) + 21 tRNA(Cys) + 36 tRNA(Gln) + 47 tRNA(Gly) + 27 tRNA(His) + 93 tRNA(Ile) + 144 tRNA(Leu) + 38 tRNA(Lys) + 18 tRNA(Met) + 77 tRNA(Phe) + 70 tRNA(Pro) + 70 tRNA(Ser) + 56 tRNA(Thr) + 11 tRNA(Trp) + 73 tRNA(Val) + 53 tRNA(Asp) + 66 tRNA (Glu) + PAS_chr3_0538_peptide  (cytoplasm)

17185. r_PAS_chr3_0614_peptide_translation
   3846 H2O + 1923 ATP + 1923 GTP + 41 L-Tyrosyl-tRNA(Tyr) + 71 L-Alanyl-tRNA(Ala) + 46 L-Arginyl-tRNA(Arg) + 60 L-Asparaginyl-tRNA(Asn) + 11 L-Cysteinyl-tRNA(Cys) + 60 L-Glutaminyl-tRNA(Gln) + 65 Glycyl-tRNA(Gly) + 15 L-Histidyl-tRNA(His) + 50 L-Isoleucyl-tRNA(Ile) + 104 L-Leucyl-tRNA(Leu) + 34 L-Lysine-tRNA (Lys) + 14 L-Methionyl-tRNA (Met) + 38 L-Phenylalanyl-tRNA(Phe) + 73 L-Prolyl-tRNA(Pro) + 70 L-Seryl-tRNA(Ser) + 45 L-Threonyl-tRNA(Thr) + 3 L-Tryptophanyl-tRNA(Trp) + 59 L-Valyl-tRNA(Val) + 49 L-Aspartyl-tRNA(Asp) + 53 L-Glutamyl-tRNA(Glu) -> 3846 H+ + 3846 Phosphate + 1923 ADP + 1923 GDP + 41 tRNA(Tyr) + 71 tRNA(Ala) + 46 tRNA(Arg) + 60 tRNA(Asn) + 11 tRNA(Cys) + 60 tRNA(Gln) + 65 tRNA(Gly) + 15 tRNA(His) + 50 tRNA(Ile) + 104 tRNA(Leu) + 34 tRNA(Lys) + 14 tRNA(Met) + 38 tRNA(Phe) + 73 tRNA(Pro) + 70 tRNA(Ser) + 45 tRNA(Thr) + 3 tRNA(Trp) + 59 tRNA(Val) + 49 tRNA(Asp) + 53 tRNA (Glu) + PAS_chr3_0614_peptide  (cytoplasm)

17186. r_PAS_chr3_0685_peptide_translation
   846 H2O + 423 ATP + 423 GTP + 10 L-Tyrosyl-tRNA(Tyr) + 12 L-Alanyl-tRNA(Ala) + 9 L-Arginyl-tRNA(Arg) + 13 L-Asparaginyl-tRNA(Asn) + 4 L-Cysteinyl-tRNA(Cys) + 16 L-Glutaminyl-tRNA(Gln) + 14 Glycyl-tRNA(Gly) + L-Histidyl-tRNA(His) + 11 L-Isoleucyl-tRNA(Ile) + 14 L-Leucyl-tRNA(Leu) + 13 L-Lysine-tRNA (Lys) + 5 L-Methionyl-tRNA (Met) + 18 L-Phenylalanyl-tRNA(Phe) + 4 L-Prolyl-tRNA(Pro) + 15 L-Seryl-tRNA(Ser) + 10 L-Threonyl-tRNA(Thr) + L-Tryptophanyl-tRNA(Trp) + 18 L-Valyl-tRNA(Val) + 12 L-Aspartyl-tRNA(Asp) + 11 L-Glutamyl-tRNA(Glu) -> 846 H+ + 846 Phosphate + 423 ADP + 423 GDP + 10 tRNA(Tyr) + 12 tRNA(Ala) + 9 tRNA(Arg) + 13 tRNA(Asn) + 4 tRNA(Cys) + 16 tRNA(Gln) + 14 tRNA(Gly) + tRNA(His) + 11 tRNA(Ile) + 14 tRNA(Leu) + 13 tRNA(Lys) + 5 tRNA(Met) + 18 tRNA(Phe) + 4 tRNA(Pro) + 15 tRNA(Ser) + 10 tRNA(Thr) + tRNA(Trp) + 18 tRNA(Val) + 12 tRNA(Asp) + 11 tRNA (Glu) + PAS_chr3_0685_peptide  (cytoplasm)

17187. r_PAS_chr3_0690_peptide_translation
   1178 H2O + 589 ATP + 589 GTP + 14 L-Tyrosyl-tRNA(Tyr) + 17 L-Alanyl-tRNA(Ala) + 10 L-Arginyl-tRNA(Arg) + 10 L-Asparaginyl-tRNA(Asn) + L-Cysteinyl-tRNA(Cys) + 23 L-Glutaminyl-tRNA(Gln) + 15 Glycyl-tRNA(Gly) + 10 L-Histidyl-tRNA(His) + 20 L-Isoleucyl-tRNA(Ile) + 41 L-Leucyl-tRNA(Leu) + 10 L-Lysine-tRNA (Lys) + 2 L-Methionyl-tRNA (Met) + 11 L-Phenylalanyl-tRNA(Phe) + 5 L-Prolyl-tRNA(Pro) + 31 L-Seryl-tRNA(Ser) + 9 L-Threonyl-tRNA(Thr) + 2 L-Tryptophanyl-tRNA(Trp) + 20 L-Valyl-tRNA(Val) + 14 L-Aspartyl-tRNA(Asp) + 29 L-Glutamyl-tRNA(Glu) -> 1178 H+ + 1178 Phosphate + 589 ADP + 589 GDP + 14 tRNA(Tyr) + 17 tRNA(Ala) + 10 tRNA(Arg) + 10 tRNA(Asn) + tRNA(Cys) + 23 tRNA(Gln) + 15 tRNA(Gly) + 10 tRNA(His) + 20 tRNA(Ile) + 41 tRNA(Leu) + 10 tRNA(Lys) + 2 tRNA(Met) + 11 tRNA(Phe) + 5 tRNA(Pro) + 31 tRNA(Ser) + 9 tRNA(Thr) + 2 tRNA(Trp) + 20 tRNA(Val) + 14 tRNA(Asp) + 29 tRNA (Glu) + PAS_chr3_0690_peptide  (cytoplasm)

17188. r_PAS_chr3_0787_peptide_translation
   2322 H2O + 1161 ATP + 1161 GTP + 36 L-Tyrosyl-tRNA(Tyr) + 25 L-Alanyl-tRNA(Ala) + 34 L-Arginyl-tRNA(Arg) + 36 L-Asparaginyl-tRNA(Asn) + 8 L-Cysteinyl-tRNA(Cys) + 18 L-Glutaminyl-tRNA(Gln) + 35 Glycyl-tRNA(Gly) + 16 L-Histidyl-tRNA(His) + 37 L-Isoleucyl-tRNA(Ile) + 52 L-Leucyl-tRNA(Leu) + 34 L-Lysine-tRNA (Lys) + 11 L-Methionyl-tRNA (Met) + 38 L-Phenylalanyl-tRNA(Phe) + 31 L-Prolyl-tRNA(Pro) + 35 L-Seryl-tRNA(Ser) + 24 L-Threonyl-tRNA(Thr) + 9 L-Tryptophanyl-tRNA(Trp) + 28 L-Valyl-tRNA(Val) + 35 L-Aspartyl-tRNA(Asp) + 38 L-Glutamyl-tRNA(Glu) -> 2322 H+ + 2322 Phosphate + 1161 ADP + 1161 GDP + 36 tRNA(Tyr) + 25 tRNA(Ala) + 34 tRNA(Arg) + 36 tRNA(Asn) + 8 tRNA(Cys) + 18 tRNA(Gln) + 35 tRNA(Gly) + 16 tRNA(His) + 37 tRNA(Ile) + 52 tRNA(Leu) + 34 tRNA(Lys) + 11 tRNA(Met) + 38 tRNA(Phe) + 31 tRNA(Pro) + 35 tRNA(Ser) + 24 tRNA(Thr) + 9 tRNA(Trp) + 28 tRNA(Val) + 35 tRNA(Asp) + 38 tRNA (Glu) + PAS_chr3_0787_peptide  (cytoplasm)

17189. r_PAS_chr3_0856_peptide_translation
   4122 H2O + 2061 ATP + 2061 GTP + 31 L-Tyrosyl-tRNA(Tyr) + 67 L-Alanyl-tRNA(Ala) + 28 L-Arginyl-tRNA(Arg) + 55 L-Asparaginyl-tRNA(Asn) + 9 L-Cysteinyl-tRNA(Cys) + 49 L-Glutaminyl-tRNA(Gln) + 63 Glycyl-tRNA(Gly) + 19 L-Histidyl-tRNA(His) + 64 L-Isoleucyl-tRNA(Ile) + 106 L-Leucyl-tRNA(Leu) + 81 L-Lysine-tRNA (Lys) + 11 L-Methionyl-tRNA (Met) + 56 L-Phenylalanyl-tRNA(Phe) + 53 L-Prolyl-tRNA(Pro) + 71 L-Seryl-tRNA(Ser) + 49 L-Threonyl-tRNA(Thr) + 8 L-Tryptophanyl-tRNA(Trp) + 58 L-Valyl-tRNA(Val) + 76 L-Aspartyl-tRNA(Asp) + 76 L-Glutamyl-tRNA(Glu) -> 4122 H+ + 4122 Phosphate + 2061 ADP + 2061 GDP + 31 tRNA(Tyr) + 67 tRNA(Ala) + 28 tRNA(Arg) + 55 tRNA(Asn) + 9 tRNA(Cys) + 49 tRNA(Gln) + 63 tRNA(Gly) + 19 tRNA(His) + 64 tRNA(Ile) + 106 tRNA(Leu) + 81 tRNA(Lys) + 11 tRNA(Met) + 56 tRNA(Phe) + 53 tRNA(Pro) + 71 tRNA(Ser) + 49 tRNA(Thr) + 8 tRNA(Trp) + 58 tRNA(Val) + 76 tRNA(Asp) + 76 tRNA (Glu) + PAS_chr3_0856_peptide  (cytoplasm)

17190. r_PAS_chr3_0924_peptide_translation
   674 H2O + 337 ATP + 337 GTP + 6 L-Tyrosyl-tRNA(Tyr) + 9 L-Alanyl-tRNA(Ala) + 9 L-Arginyl-tRNA(Arg) + 6 L-Asparaginyl-tRNA(Asn) + 3 L-Cysteinyl-tRNA(Cys) + 6 L-Glutaminyl-tRNA(Gln) + 8 Glycyl-tRNA(Gly) + 2 L-Histidyl-tRNA(His) + 10 L-Isoleucyl-tRNA(Ile) + 17 L-Leucyl-tRNA(Leu) + 10 L-Lysine-tRNA (Lys) + 4 L-Methionyl-tRNA (Met) + 6 L-Phenylalanyl-tRNA(Phe) + 20 L-Prolyl-tRNA(Pro) + 11 L-Seryl-tRNA(Ser) + 4 L-Threonyl-tRNA(Thr) + 3 L-Tryptophanyl-tRNA(Trp) + 9 L-Valyl-tRNA(Val) + 12 L-Aspartyl-tRNA(Asp) + 13 L-Glutamyl-tRNA(Glu) -> 674 H+ + 674 Phosphate + 337 ADP + 337 GDP + 6 tRNA(Tyr) + 9 tRNA(Ala) + 9 tRNA(Arg) + 6 tRNA(Asn) + 3 tRNA(Cys) + 6 tRNA(Gln) + 8 tRNA(Gly) + 2 tRNA(His) + 10 tRNA(Ile) + 17 tRNA(Leu) + 10 tRNA(Lys) + 4 tRNA(Met) + 6 tRNA(Phe) + 20 tRNA(Pro) + 11 tRNA(Ser) + 4 tRNA(Thr) + 3 tRNA(Trp) + 9 tRNA(Val) + 12 tRNA(Asp) + 13 tRNA (Glu) + PAS_chr3_0924_peptide  (cytoplasm)

17191. r_PAS_chr3_0990_peptide_translation
   2646 H2O + 1323 ATP + 1323 GTP + 10 L-Tyrosyl-tRNA(Tyr) + 28 L-Alanyl-tRNA(Ala) + 29 L-Arginyl-tRNA(Arg) + 46 L-Asparaginyl-tRNA(Asn) + L-Cysteinyl-tRNA(Cys) + 28 L-Glutaminyl-tRNA(Gln) + 20 Glycyl-tRNA(Gly) + 10 L-Histidyl-tRNA(His) + 44 L-Isoleucyl-tRNA(Ile) + 56 L-Leucyl-tRNA(Leu) + 54 L-Lysine-tRNA (Lys) + 12 L-Methionyl-tRNA (Met) + 26 L-Phenylalanyl-tRNA(Phe) + 27 L-Prolyl-tRNA(Pro) + 64 L-Seryl-tRNA(Ser) + 39 L-Threonyl-tRNA(Thr) + 4 L-Tryptophanyl-tRNA(Trp) + 44 L-Valyl-tRNA(Val) + 51 L-Aspartyl-tRNA(Asp) + 68 L-Glutamyl-tRNA(Glu) -> 2646 H+ + 2646 Phosphate + 1323 ADP + 1323 GDP + 10 tRNA(Tyr) + 28 tRNA(Ala) + 29 tRNA(Arg) + 46 tRNA(Asn) + tRNA(Cys) + 28 tRNA(Gln) + 20 tRNA(Gly) + 10 tRNA(His) + 44 tRNA(Ile) + 56 tRNA(Leu) + 54 tRNA(Lys) + 12 tRNA(Met) + 26 tRNA(Phe) + 27 tRNA(Pro) + 64 tRNA(Ser) + 39 tRNA(Thr) + 4 tRNA(Trp) + 44 tRNA(Val) + 51 tRNA(Asp) + 68 tRNA (Glu) + PAS_chr3_0990_peptide  (cytoplasm)

17192. r_PAS_chr3_1014_peptide_translation
   1138 H2O + 569 ATP + 569 GTP + 7 L-Tyrosyl-tRNA(Tyr) + 19 L-Alanyl-tRNA(Ala) + 10 L-Arginyl-tRNA(Arg) + 10 L-Asparaginyl-tRNA(Asn) + 2 L-Cysteinyl-tRNA(Cys) + 11 L-Glutaminyl-tRNA(Gln) + 19 Glycyl-tRNA(Gly) + L-Histidyl-tRNA(His) + 20 L-Isoleucyl-tRNA(Ile) + 30 L-Leucyl-tRNA(Leu) + 30 L-Lysine-tRNA (Lys) + 4 L-Methionyl-tRNA (Met) + 19 L-Phenylalanyl-tRNA(Phe) + 15 L-Prolyl-tRNA(Pro) + 23 L-Seryl-tRNA(Ser) + 16 L-Threonyl-tRNA(Thr) + 4 L-Tryptophanyl-tRNA(Trp) + 21 L-Valyl-tRNA(Val) + 9 L-Aspartyl-tRNA(Asp) + 14 L-Glutamyl-tRNA(Glu) -> 1138 H+ + 1138 Phosphate + 569 ADP + 569 GDP + 7 tRNA(Tyr) + 19 tRNA(Ala) + 10 tRNA(Arg) + 10 tRNA(Asn) + 2 tRNA(Cys) + 11 tRNA(Gln) + 19 tRNA(Gly) + tRNA(His) + 20 tRNA(Ile) + 30 tRNA(Leu) + 30 tRNA(Lys) + 4 tRNA(Met) + 19 tRNA(Phe) + 15 tRNA(Pro) + 23 tRNA(Ser) + 16 tRNA(Thr) + 4 tRNA(Trp) + 21 tRNA(Val) + 9 tRNA(Asp) + 14 tRNA (Glu) + PAS_chr3_1014_peptide  (cytoplasm)

17193. r_PAS_chr3_1018_peptide_translation
   2726 H2O + 1363 ATP + 1363 GTP + 48 L-Tyrosyl-tRNA(Tyr) + 65 L-Alanyl-tRNA(Ala) + 26 L-Arginyl-tRNA(Arg) + 39 L-Asparaginyl-tRNA(Asn) + 9 L-Cysteinyl-tRNA(Cys) + 30 L-Glutaminyl-tRNA(Gln) + 31 Glycyl-tRNA(Gly) + 16 L-Histidyl-tRNA(His) + 34 L-Isoleucyl-tRNA(Ile) + 90 L-Leucyl-tRNA(Leu) + 32 L-Lysine-tRNA (Lys) + 20 L-Methionyl-tRNA (Met) + 29 L-Phenylalanyl-tRNA(Phe) + 30 L-Prolyl-tRNA(Pro) + 44 L-Seryl-tRNA(Ser) + 33 L-Threonyl-tRNA(Thr) + 3 L-Tryptophanyl-tRNA(Trp) + 29 L-Valyl-tRNA(Val) + 37 L-Aspartyl-tRNA(Asp) + 36 L-Glutamyl-tRNA(Glu) -> 2726 H+ + 2726 Phosphate + 1363 ADP + 1363 GDP + 48 tRNA(Tyr) + 65 tRNA(Ala) + 26 tRNA(Arg) + 39 tRNA(Asn) + 9 tRNA(Cys) + 30 tRNA(Gln) + 31 tRNA(Gly) + 16 tRNA(His) + 34 tRNA(Ile) + 90 tRNA(Leu) + 32 tRNA(Lys) + 20 tRNA(Met) + 29 tRNA(Phe) + 30 tRNA(Pro) + 44 tRNA(Ser) + 33 tRNA(Thr) + 3 tRNA(Trp) + 29 tRNA(Val) + 37 tRNA(Asp) + 36 tRNA (Glu) + PAS_chr3_1018_peptide  (cytoplasm)

17194. r_PAS_chr3_1098_peptide_translation
   766 H2O + 383 ATP + 383 GTP + 8 L-Tyrosyl-tRNA(Tyr) + 7 L-Alanyl-tRNA(Ala) + 8 L-Arginyl-tRNA(Arg) + 12 L-Asparaginyl-tRNA(Asn) + 4 L-Cysteinyl-tRNA(Cys) + 9 L-Glutaminyl-tRNA(Gln) + 11 Glycyl-tRNA(Gly) + 5 L-Histidyl-tRNA(His) + 12 L-Isoleucyl-tRNA(Ile) + 22 L-Leucyl-tRNA(Leu) + 9 L-Lysine-tRNA (Lys) + 4 L-Methionyl-tRNA (Met) + 6 L-Phenylalanyl-tRNA(Phe) + 5 L-Prolyl-tRNA(Pro) + 13 L-Seryl-tRNA(Ser) + 15 L-Threonyl-tRNA(Thr) + 2 L-Tryptophanyl-tRNA(Trp) + 14 L-Valyl-tRNA(Val) + 12 L-Aspartyl-tRNA(Asp) + 13 L-Glutamyl-tRNA(Glu) -> 766 H+ + 766 Phosphate + 383 ADP + 383 GDP + 8 tRNA(Tyr) + 7 tRNA(Ala) + 8 tRNA(Arg) + 12 tRNA(Asn) + 4 tRNA(Cys) + 9 tRNA(Gln) + 11 tRNA(Gly) + 5 tRNA(His) + 12 tRNA(Ile) + 22 tRNA(Leu) + 9 tRNA(Lys) + 4 tRNA(Met) + 6 tRNA(Phe) + 5 tRNA(Pro) + 13 tRNA(Ser) + 15 tRNA(Thr) + 2 tRNA(Trp) + 14 tRNA(Val) + 12 tRNA(Asp) + 13 tRNA (Glu) + PAS_chr3_1098_peptide  (cytoplasm)

17195. r_PAS_chr3_1167_peptide_translation
   818 H2O + 409 ATP + 409 GTP + 9 L-Tyrosyl-tRNA(Tyr) + 12 L-Alanyl-tRNA(Ala) + 8 L-Arginyl-tRNA(Arg) + 11 L-Asparaginyl-tRNA(Asn) + 3 L-Cysteinyl-tRNA(Cys) + 12 L-Glutaminyl-tRNA(Gln) + 16 Glycyl-tRNA(Gly) + L-Histidyl-tRNA(His) + 16 L-Isoleucyl-tRNA(Ile) + 17 L-Leucyl-tRNA(Leu) + 13 L-Lysine-tRNA (Lys) + 5 L-Methionyl-tRNA (Met) + 8 L-Phenylalanyl-tRNA(Phe) + L-Prolyl-tRNA(Pro) + 17 L-Seryl-tRNA(Ser) + 14 L-Threonyl-tRNA(Thr) + 2 L-Tryptophanyl-tRNA(Trp) + 13 L-Valyl-tRNA(Val) + 15 L-Aspartyl-tRNA(Asp) + 11 L-Glutamyl-tRNA(Glu) -> 818 H+ + 818 Phosphate + 409 ADP + 409 GDP + 9 tRNA(Tyr) + 12 tRNA(Ala) + 8 tRNA(Arg) + 11 tRNA(Asn) + 3 tRNA(Cys) + 12 tRNA(Gln) + 16 tRNA(Gly) + tRNA(His) + 16 tRNA(Ile) + 17 tRNA(Leu) + 13 tRNA(Lys) + 5 tRNA(Met) + 8 tRNA(Phe) + tRNA(Pro) + 17 tRNA(Ser) + 14 tRNA(Thr) + 2 tRNA(Trp) + 13 tRNA(Val) + 15 tRNA(Asp) + 11 tRNA (Glu) + PAS_chr3_1167_peptide  (cytoplasm)

17196. r_PAS_chr3_1229_peptide_translation
   3598 H2O + 1799 ATP + 1799 GTP + 38 L-Tyrosyl-tRNA(Tyr) + 26 L-Alanyl-tRNA(Ala) + 35 L-Arginyl-tRNA(Arg) + 69 L-Asparaginyl-tRNA(Asn) + 9 L-Cysteinyl-tRNA(Cys) + 46 L-Glutaminyl-tRNA(Gln) + 26 Glycyl-tRNA(Gly) + 22 L-Histidyl-tRNA(His) + 64 L-Isoleucyl-tRNA(Ile) + 127 L-Leucyl-tRNA(Leu) + 64 L-Lysine-tRNA (Lys) + 14 L-Methionyl-tRNA (Met) + 44 L-Phenylalanyl-tRNA(Phe) + 20 L-Prolyl-tRNA(Pro) + 70 L-Seryl-tRNA(Ser) + 44 L-Threonyl-tRNA(Thr) + 7 L-Tryptophanyl-tRNA(Trp) + 46 L-Valyl-tRNA(Val) + 71 L-Aspartyl-tRNA(Asp) + 57 L-Glutamyl-tRNA(Glu) -> 3598 H+ + 3598 Phosphate + 1799 ADP + 1799 GDP + 38 tRNA(Tyr) + 26 tRNA(Ala) + 35 tRNA(Arg) + 69 tRNA(Asn) + 9 tRNA(Cys) + 46 tRNA(Gln) + 26 tRNA(Gly) + 22 tRNA(His) + 64 tRNA(Ile) + 127 tRNA(Leu) + 64 tRNA(Lys) + 14 tRNA(Met) + 44 tRNA(Phe) + 20 tRNA(Pro) + 70 tRNA(Ser) + 44 tRNA(Thr) + 7 tRNA(Trp) + 46 tRNA(Val) + 71 tRNA(Asp) + 57 tRNA (Glu) + PAS_chr3_1229_peptide  (cytoplasm)

17197. r_PAS_chr3_1259_peptide_translation
   1078 H2O + 539 ATP + 539 GTP + 8 L-Tyrosyl-tRNA(Tyr) + 17 L-Alanyl-tRNA(Ala) + 22 L-Arginyl-tRNA(Arg) + 16 L-Asparaginyl-tRNA(Asn) + 8 L-Cysteinyl-tRNA(Cys) + 9 L-Glutaminyl-tRNA(Gln) + 12 Glycyl-tRNA(Gly) + 3 L-Histidyl-tRNA(His) + 14 L-Isoleucyl-tRNA(Ile) + 29 L-Leucyl-tRNA(Leu) + 13 L-Lysine-tRNA (Lys) + 4 L-Methionyl-tRNA (Met) + 14 L-Phenylalanyl-tRNA(Phe) + 5 L-Prolyl-tRNA(Pro) + 20 L-Seryl-tRNA(Ser) + 14 L-Threonyl-tRNA(Thr) + 3 L-Tryptophanyl-tRNA(Trp) + 25 L-Valyl-tRNA(Val) + 10 L-Aspartyl-tRNA(Asp) + 23 L-Glutamyl-tRNA(Glu) -> 1078 H+ + 1078 Phosphate + 539 ADP + 539 GDP + 8 tRNA(Tyr) + 17 tRNA(Ala) + 22 tRNA(Arg) + 16 tRNA(Asn) + 8 tRNA(Cys) + 9 tRNA(Gln) + 12 tRNA(Gly) + 3 tRNA(His) + 14 tRNA(Ile) + 29 tRNA(Leu) + 13 tRNA(Lys) + 4 tRNA(Met) + 14 tRNA(Phe) + 5 tRNA(Pro) + 20 tRNA(Ser) + 14 tRNA(Thr) + 3 tRNA(Trp) + 25 tRNA(Val) + 10 tRNA(Asp) + 23 tRNA (Glu) + PAS_chr3_1259_peptide  (cytoplasm)

17198. r_PAS_chr4_0078_peptide_translation
   2910 H2O + 1455 ATP + 1455 GTP + 13 L-Tyrosyl-tRNA(Tyr) + 35 L-Alanyl-tRNA(Ala) + 38 L-Arginyl-tRNA(Arg) + 43 L-Asparaginyl-tRNA(Asn) + 6 L-Cysteinyl-tRNA(Cys) + 44 L-Glutaminyl-tRNA(Gln) + 24 Glycyl-tRNA(Gly) + 21 L-Histidyl-tRNA(His) + 46 L-Isoleucyl-tRNA(Ile) + 85 L-Leucyl-tRNA(Leu) + 60 L-Lysine-tRNA (Lys) + 15 L-Methionyl-tRNA (Met) + 29 L-Phenylalanyl-tRNA(Phe) + 24 L-Prolyl-tRNA(Pro) + 72 L-Seryl-tRNA(Ser) + 41 L-Threonyl-tRNA(Thr) + 5 L-Tryptophanyl-tRNA(Trp) + 31 L-Valyl-tRNA(Val) + 48 L-Aspartyl-tRNA(Asp) + 47 L-Glutamyl-tRNA(Glu) -> 2910 H+ + 2910 Phosphate + 1455 ADP + 1455 GDP + 13 tRNA(Tyr) + 35 tRNA(Ala) + 38 tRNA(Arg) + 43 tRNA(Asn) + 6 tRNA(Cys) + 44 tRNA(Gln) + 24 tRNA(Gly) + 21 tRNA(His) + 46 tRNA(Ile) + 85 tRNA(Leu) + 60 tRNA(Lys) + 15 tRNA(Met) + 29 tRNA(Phe) + 24 tRNA(Pro) + 72 tRNA(Ser) + 41 tRNA(Thr) + 5 tRNA(Trp) + 31 tRNA(Val) + 48 tRNA(Asp) + 47 tRNA (Glu) + PAS_chr4_0078_peptide  (cytoplasm)

17199. r_PAS_chr4_0088_peptide_translation
   5622 H2O + 2811 ATP + 2811 GTP + 35 L-Tyrosyl-tRNA(Tyr) + 59 L-Alanyl-tRNA(Ala) + 51 L-Arginyl-tRNA(Arg) + 76 L-Asparaginyl-tRNA(Asn) + 12 L-Cysteinyl-tRNA(Cys) + 79 L-Glutaminyl-tRNA(Gln) + 47 Glycyl-tRNA(Gly) + 22 L-Histidyl-tRNA(His) + 93 L-Isoleucyl-tRNA(Ile) + 189 L-Leucyl-tRNA(Leu) + 106 L-Lysine-tRNA (Lys) + 23 L-Methionyl-tRNA (Met) + 42 L-Phenylalanyl-tRNA(Phe) + 43 L-Prolyl-tRNA(Pro) + 123 L-Seryl-tRNA(Ser) + 69 L-Threonyl-tRNA(Thr) + 4 L-Tryptophanyl-tRNA(Trp) + 70 L-Valyl-tRNA(Val) + 90 L-Aspartyl-tRNA(Asp) + 172 L-Glutamyl-tRNA(Glu) -> 5622 H+ + 5622 Phosphate + 2811 ADP + 2811 GDP + 35 tRNA(Tyr) + 59 tRNA(Ala) + 51 tRNA(Arg) + 76 tRNA(Asn) + 12 tRNA(Cys) + 79 tRNA(Gln) + 47 tRNA(Gly) + 22 tRNA(His) + 93 tRNA(Ile) + 189 tRNA(Leu) + 106 tRNA(Lys) + 23 tRNA(Met) + 42 tRNA(Phe) + 43 tRNA(Pro) + 123 tRNA(Ser) + 69 tRNA(Thr) + 4 tRNA(Trp) + 70 tRNA(Val) + 90 tRNA(Asp) + 172 tRNA (Glu) + PAS_chr4_0088_peptide  (cytoplasm)

17200. r_PAS_chr4_0103_peptide_translation
   1490 H2O + 745 ATP + 745 GTP + 19 L-Tyrosyl-tRNA(Tyr) + 27 L-Alanyl-tRNA(Ala) + 18 L-Arginyl-tRNA(Arg) + 16 L-Asparaginyl-tRNA(Asn) + L-Cysteinyl-tRNA(Cys) + 13 L-Glutaminyl-tRNA(Gln) + 19 Glycyl-tRNA(Gly) + 11 L-Histidyl-tRNA(His) + 14 L-Isoleucyl-tRNA(Ile) + 42 L-Leucyl-tRNA(Leu) + 26 L-Lysine-tRNA (Lys) + 13 L-Methionyl-tRNA (Met) + 16 L-Phenylalanyl-tRNA(Phe) + 21 L-Prolyl-tRNA(Pro) + 23 L-Seryl-tRNA(Ser) + 18 L-Threonyl-tRNA(Thr) + 5 L-Tryptophanyl-tRNA(Trp) + 27 L-Valyl-tRNA(Val) + 16 L-Aspartyl-tRNA(Asp) + 27 L-Glutamyl-tRNA(Glu) -> 1490 H+ + 1490 Phosphate + 745 ADP + 745 GDP + 19 tRNA(Tyr) + 27 tRNA(Ala) + 18 tRNA(Arg) + 16 tRNA(Asn) + tRNA(Cys) + 13 tRNA(Gln) + 19 tRNA(Gly) + 11 tRNA(His) + 14 tRNA(Ile) + 42 tRNA(Leu) + 26 tRNA(Lys) + 13 tRNA(Met) + 16 tRNA(Phe) + 21 tRNA(Pro) + 23 tRNA(Ser) + 18 tRNA(Thr) + 5 tRNA(Trp) + 27 tRNA(Val) + 16 tRNA(Asp) + 27 tRNA (Glu) + PAS_chr4_0103_peptide  (cytoplasm)

17201. r_PAS_chr4_0156_peptide_translation
   2118 H2O + 1059 ATP + 1059 GTP + 15 L-Tyrosyl-tRNA(Tyr) + 29 L-Alanyl-tRNA(Ala) + 28 L-Arginyl-tRNA(Arg) + 33 L-Asparaginyl-tRNA(Asn) + 9 L-Cysteinyl-tRNA(Cys) + 24 L-Glutaminyl-tRNA(Gln) + 19 Glycyl-tRNA(Gly) + 11 L-Histidyl-tRNA(His) + 40 L-Isoleucyl-tRNA(Ile) + 65 L-Leucyl-tRNA(Leu) + 17 L-Lysine-tRNA (Lys) + 14 L-Methionyl-tRNA (Met) + 25 L-Phenylalanyl-tRNA(Phe) + 19 L-Prolyl-tRNA(Pro) + 55 L-Seryl-tRNA(Ser) + 29 L-Threonyl-tRNA(Thr) + 9 L-Tryptophanyl-tRNA(Trp) + 36 L-Valyl-tRNA(Val) + 28 L-Aspartyl-tRNA(Asp) + 24 L-Glutamyl-tRNA(Glu) -> 2118 H+ + 2118 Phosphate + 1059 ADP + 1059 GDP + 15 tRNA(Tyr) + 29 tRNA(Ala) + 28 tRNA(Arg) + 33 tRNA(Asn) + 9 tRNA(Cys) + 24 tRNA(Gln) + 19 tRNA(Gly) + 11 tRNA(His) + 40 tRNA(Ile) + 65 tRNA(Leu) + 17 tRNA(Lys) + 14 tRNA(Met) + 25 tRNA(Phe) + 19 tRNA(Pro) + 55 tRNA(Ser) + 29 tRNA(Thr) + 9 tRNA(Trp) + 36 tRNA(Val) + 28 tRNA(Asp) + 24 tRNA (Glu) + PAS_chr4_0156_peptide  (cytoplasm)

17202. r_PAS_chr4_0225_peptide_translation
   3634 H2O + 1817 ATP + 1817 GTP + 25 L-Tyrosyl-tRNA(Tyr) + 65 L-Alanyl-tRNA(Ala) + 33 L-Arginyl-tRNA(Arg) + 49 L-Asparaginyl-tRNA(Asn) + 11 L-Cysteinyl-tRNA(Cys) + 25 L-Glutaminyl-tRNA(Gln) + 34 Glycyl-tRNA(Gly) + 17 L-Histidyl-tRNA(His) + 61 L-Isoleucyl-tRNA(Ile) + 96 L-Leucyl-tRNA(Leu) + 57 L-Lysine-tRNA (Lys) + 17 L-Methionyl-tRNA (Met) + 47 L-Phenylalanyl-tRNA(Phe) + 29 L-Prolyl-tRNA(Pro) + 95 L-Seryl-tRNA(Ser) + 50 L-Threonyl-tRNA(Thr) + 2 L-Tryptophanyl-tRNA(Trp) + 74 L-Valyl-tRNA(Val) + 52 L-Aspartyl-tRNA(Asp) + 69 L-Glutamyl-tRNA(Glu) -> 3634 H+ + 3634 Phosphate + 1817 ADP + 1817 GDP + 25 tRNA(Tyr) + 65 tRNA(Ala) + 33 tRNA(Arg) + 49 tRNA(Asn) + 11 tRNA(Cys) + 25 tRNA(Gln) + 34 tRNA(Gly) + 17 tRNA(His) + 61 tRNA(Ile) + 96 tRNA(Leu) + 57 tRNA(Lys) + 17 tRNA(Met) + 47 tRNA(Phe) + 29 tRNA(Pro) + 95 tRNA(Ser) + 50 tRNA(Thr) + 2 tRNA(Trp) + 74 tRNA(Val) + 52 tRNA(Asp) + 69 tRNA (Glu) + PAS_chr4_0225_peptide  (cytoplasm)

17203. r_PAS_chr4_0261_peptide_translation
   1530 H2O + 765 ATP + 765 GTP + 19 L-Tyrosyl-tRNA(Tyr) + 19 L-Alanyl-tRNA(Ala) + 20 L-Arginyl-tRNA(Arg) + 27 L-Asparaginyl-tRNA(Asn) + 4 L-Cysteinyl-tRNA(Cys) + 12 L-Glutaminyl-tRNA(Gln) + 16 Glycyl-tRNA(Gly) + 9 L-Histidyl-tRNA(His) + 21 L-Isoleucyl-tRNA(Ile) + 41 L-Leucyl-tRNA(Leu) + 19 L-Lysine-tRNA (Lys) + 10 L-Methionyl-tRNA (Met) + 21 L-Phenylalanyl-tRNA(Phe) + 11 L-Prolyl-tRNA(Pro) + 34 L-Seryl-tRNA(Ser) + 23 L-Threonyl-tRNA(Thr) + 3 L-Tryptophanyl-tRNA(Trp) + 20 L-Valyl-tRNA(Val) + 31 L-Aspartyl-tRNA(Asp) + 22 L-Glutamyl-tRNA(Glu) -> 1530 H+ + 1530 Phosphate + 765 ADP + 765 GDP + 19 tRNA(Tyr) + 19 tRNA(Ala) + 20 tRNA(Arg) + 27 tRNA(Asn) + 4 tRNA(Cys) + 12 tRNA(Gln) + 16 tRNA(Gly) + 9 tRNA(His) + 21 tRNA(Ile) + 41 tRNA(Leu) + 19 tRNA(Lys) + 10 tRNA(Met) + 21 tRNA(Phe) + 11 tRNA(Pro) + 34 tRNA(Ser) + 23 tRNA(Thr) + 3 tRNA(Trp) + 20 tRNA(Val) + 31 tRNA(Asp) + 22 tRNA (Glu) + PAS_chr4_0261_peptide  (cytoplasm)

17204. r_PAS_chr4_0297_peptide_translation
   2294 H2O + 1147 ATP + 1147 GTP + 10 L-Tyrosyl-tRNA(Tyr) + 37 L-Alanyl-tRNA(Ala) + 22 L-Arginyl-tRNA(Arg) + 35 L-Asparaginyl-tRNA(Asn) + 4 L-Cysteinyl-tRNA(Cys) + 33 L-Glutaminyl-tRNA(Gln) + 27 Glycyl-tRNA(Gly) + 9 L-Histidyl-tRNA(His) + 31 L-Isoleucyl-tRNA(Ile) + 61 L-Leucyl-tRNA(Leu) + 42 L-Lysine-tRNA (Lys) + 8 L-Methionyl-tRNA (Met) + 24 L-Phenylalanyl-tRNA(Phe) + 27 L-Prolyl-tRNA(Pro) + 59 L-Seryl-tRNA(Ser) + 28 L-Threonyl-tRNA(Thr) + 4 L-Tryptophanyl-tRNA(Trp) + 36 L-Valyl-tRNA(Val) + 39 L-Aspartyl-tRNA(Asp) + 37 L-Glutamyl-tRNA(Glu) -> 2294 H+ + 2294 Phosphate + 1147 ADP + 1147 GDP + 10 tRNA(Tyr) + 37 tRNA(Ala) + 22 tRNA(Arg) + 35 tRNA(Asn) + 4 tRNA(Cys) + 33 tRNA(Gln) + 27 tRNA(Gly) + 9 tRNA(His) + 31 tRNA(Ile) + 61 tRNA(Leu) + 42 tRNA(Lys) + 8 tRNA(Met) + 24 tRNA(Phe) + 27 tRNA(Pro) + 59 tRNA(Ser) + 28 tRNA(Thr) + 4 tRNA(Trp) + 36 tRNA(Val) + 39 tRNA(Asp) + 37 tRNA (Glu) + PAS_chr4_0297_peptide  (cytoplasm)

17205. r_PAS_chr4_0322_peptide_translation
   2078 H2O + 1039 ATP + 1039 GTP + 6 L-Tyrosyl-tRNA(Tyr) + 37 L-Alanyl-tRNA(Ala) + 20 L-Arginyl-tRNA(Arg) + 25 L-Asparaginyl-tRNA(Asn) + 4 L-Cysteinyl-tRNA(Cys) + 36 L-Glutaminyl-tRNA(Gln) + 51 Glycyl-tRNA(Gly) + 3 L-Histidyl-tRNA(His) + 31 L-Isoleucyl-tRNA(Ile) + 34 L-Leucyl-tRNA(Leu) + 46 L-Lysine-tRNA (Lys) + 47 L-Methionyl-tRNA (Met) + 21 L-Phenylalanyl-tRNA(Phe) + 14 L-Prolyl-tRNA(Pro) + 33 L-Seryl-tRNA(Ser) + 23 L-Threonyl-tRNA(Thr) + 31 L-Valyl-tRNA(Val) + 26 L-Aspartyl-tRNA(Asp) + 31 L-Glutamyl-tRNA(Glu) -> 2078 H+ + 2078 Phosphate + 1039 ADP + 1039 GDP + 6 tRNA(Tyr) + 37 tRNA(Ala) + 20 tRNA(Arg) + 25 tRNA(Asn) + 4 tRNA(Cys) + 36 tRNA(Gln) + 51 tRNA(Gly) + 3 tRNA(His) + 31 tRNA(Ile) + 34 tRNA(Leu) + 46 tRNA(Lys) + 47 tRNA(Met) + 21 tRNA(Phe) + 14 tRNA(Pro) + 33 tRNA(Ser) + 23 tRNA(Thr) + 31 tRNA(Val) + 26 tRNA(Asp) + 31 tRNA (Glu) + PAS_chr4_0322_peptide  (cytoplasm)

17206. r_PAS_chr4_0395_peptide_translation
   2662 H2O + 1331 ATP + 1331 GTP + 21 L-Tyrosyl-tRNA(Tyr) + 46 L-Alanyl-tRNA(Ala) + 14 L-Arginyl-tRNA(Arg) + 23 L-Asparaginyl-tRNA(Asn) + 3 L-Cysteinyl-tRNA(Cys) + 21 L-Glutaminyl-tRNA(Gln) + 29 Glycyl-tRNA(Gly) + 11 L-Histidyl-tRNA(His) + 43 L-Isoleucyl-tRNA(Ile) + 69 L-Leucyl-tRNA(Leu) + 58 L-Lysine-tRNA (Lys) + 5 L-Methionyl-tRNA (Met) + 24 L-Phenylalanyl-tRNA(Phe) + 31 L-Prolyl-tRNA(Pro) + 60 L-Seryl-tRNA(Ser) + 38 L-Threonyl-tRNA(Thr) + 7 L-Tryptophanyl-tRNA(Trp) + 60 L-Valyl-tRNA(Val) + 48 L-Aspartyl-tRNA(Asp) + 54 L-Glutamyl-tRNA(Glu) -> 2662 H+ + 2662 Phosphate + 1331 ADP + 1331 GDP + 21 tRNA(Tyr) + 46 tRNA(Ala) + 14 tRNA(Arg) + 23 tRNA(Asn) + 3 tRNA(Cys) + 21 tRNA(Gln) + 29 tRNA(Gly) + 11 tRNA(His) + 43 tRNA(Ile) + 69 tRNA(Leu) + 58 tRNA(Lys) + 5 tRNA(Met) + 24 tRNA(Phe) + 31 tRNA(Pro) + 60 tRNA(Ser) + 38 tRNA(Thr) + 7 tRNA(Trp) + 60 tRNA(Val) + 48 tRNA(Asp) + 54 tRNA (Glu) + PAS_chr4_0395_peptide  (cytoplasm)

17207. r_PAS_chr4_0403_peptide_translation
   798 H2O + 399 ATP + 399 GTP + 10 L-Tyrosyl-tRNA(Tyr) + 8 L-Alanyl-tRNA(Ala) + 7 L-Arginyl-tRNA(Arg) + 8 L-Asparaginyl-tRNA(Asn) + 16 L-Glutaminyl-tRNA(Gln) + 4 Glycyl-tRNA(Gly) + L-Histidyl-tRNA(His) + 16 L-Isoleucyl-tRNA(Ile) + 25 L-Leucyl-tRNA(Leu) + 18 L-Lysine-tRNA (Lys) + 3 L-Methionyl-tRNA (Met) + 11 L-Phenylalanyl-tRNA(Phe) + 10 L-Prolyl-tRNA(Pro) + 17 L-Seryl-tRNA(Ser) + 11 L-Threonyl-tRNA(Thr) + 5 L-Tryptophanyl-tRNA(Trp) + 13 L-Valyl-tRNA(Val) + 8 L-Aspartyl-tRNA(Asp) + 8 L-Glutamyl-tRNA(Glu) -> 798 H+ + 798 Phosphate + 399 ADP + 399 GDP + 10 tRNA(Tyr) + 8 tRNA(Ala) + 7 tRNA(Arg) + 8 tRNA(Asn) + 16 tRNA(Gln) + 4 tRNA(Gly) + tRNA(His) + 16 tRNA(Ile) + 25 tRNA(Leu) + 18 tRNA(Lys) + 3 tRNA(Met) + 11 tRNA(Phe) + 10 tRNA(Pro) + 17 tRNA(Ser) + 11 tRNA(Thr) + 5 tRNA(Trp) + 13 tRNA(Val) + 8 tRNA(Asp) + 8 tRNA (Glu) + PAS_chr4_0403_peptide  (cytoplasm)

17208. r_PAS_chr4_0484_peptide_translation
   3574 H2O + 1787 ATP + 1787 GTP + 29 L-Tyrosyl-tRNA(Tyr) + 51 L-Alanyl-tRNA(Ala) + 40 L-Arginyl-tRNA(Arg) + 35 L-Asparaginyl-tRNA(Asn) + 12 L-Cysteinyl-tRNA(Cys) + 48 L-Glutaminyl-tRNA(Gln) + 52 Glycyl-tRNA(Gly) + 22 L-Histidyl-tRNA(His) + 49 L-Isoleucyl-tRNA(Ile) + 100 L-Leucyl-tRNA(Leu) + 41 L-Lysine-tRNA (Lys) + 22 L-Methionyl-tRNA (Met) + 40 L-Phenylalanyl-tRNA(Phe) + 57 L-Prolyl-tRNA(Pro) + 95 L-Seryl-tRNA(Ser) + 51 L-Threonyl-tRNA(Thr) + 3 L-Tryptophanyl-tRNA(Trp) + 62 L-Valyl-tRNA(Val) + 50 L-Aspartyl-tRNA(Asp) + 34 L-Glutamyl-tRNA(Glu) -> 3574 H+ + 3574 Phosphate + 1787 ADP + 1787 GDP + 29 tRNA(Tyr) + 51 tRNA(Ala) + 40 tRNA(Arg) + 35 tRNA(Asn) + 12 tRNA(Cys) + 48 tRNA(Gln) + 52 tRNA(Gly) + 22 tRNA(His) + 49 tRNA(Ile) + 100 tRNA(Leu) + 41 tRNA(Lys) + 22 tRNA(Met) + 40 tRNA(Phe) + 57 tRNA(Pro) + 95 tRNA(Ser) + 51 tRNA(Thr) + 3 tRNA(Trp) + 62 tRNA(Val) + 50 tRNA(Asp) + 34 tRNA (Glu) + PAS_chr4_0484_peptide  (cytoplasm)

17209. r_PAS_chr4_0552_peptide_translation
   2586 H2O + 1293 ATP + 1293 GTP + 10 L-Tyrosyl-tRNA(Tyr) + 70 L-Alanyl-tRNA(Ala) + 26 L-Arginyl-tRNA(Arg) + 33 L-Asparaginyl-tRNA(Asn) + 3 L-Cysteinyl-tRNA(Cys) + 22 L-Glutaminyl-tRNA(Gln) + 52 Glycyl-tRNA(Gly) + 4 L-Histidyl-tRNA(His) + 39 L-Isoleucyl-tRNA(Ile) + 46 L-Leucyl-tRNA(Leu) + 50 L-Lysine-tRNA (Lys) + 10 L-Methionyl-tRNA (Met) + 30 L-Phenylalanyl-tRNA(Phe) + 26 L-Prolyl-tRNA(Pro) + 37 L-Seryl-tRNA(Ser) + 47 L-Threonyl-tRNA(Thr) + L-Tryptophanyl-tRNA(Trp) + 40 L-Valyl-tRNA(Val) + 46 L-Aspartyl-tRNA(Asp) + 54 L-Glutamyl-tRNA(Glu) -> 2586 H+ + 2586 Phosphate + 1293 ADP + 1293 GDP + 10 tRNA(Tyr) + 70 tRNA(Ala) + 26 tRNA(Arg) + 33 tRNA(Asn) + 3 tRNA(Cys) + 22 tRNA(Gln) + 52 tRNA(Gly) + 4 tRNA(His) + 39 tRNA(Ile) + 46 tRNA(Leu) + 50 tRNA(Lys) + 10 tRNA(Met) + 30 tRNA(Phe) + 26 tRNA(Pro) + 37 tRNA(Ser) + 47 tRNA(Thr) + tRNA(Trp) + 40 tRNA(Val) + 46 tRNA(Asp) + 54 tRNA (Glu) + PAS_chr4_0552_peptide  (cytoplasm)